One subsystem of iBsu1147R (tibbdc/ECMpy), a genome-scale metabolic model of Bacillus subtilis subsp. subtilis str. 168: 3 reactions and 1 gene.
The model file names no subsystems; reactions are grouped by the subsystem or pathway that their identifiers have in BiGG, VMH, KEGG or MetaCyc, so a group may be only a fragment of its pathway.

1. Phytoene synthase (EC 2.5.1.32)
   2 Geranylgeranyl diphosphate -> Pyrophosphate + Prephytoene diphosphate  (cytosol)
   Genes: farP [BSU10810]

2. Phytoene synthase (EC 2.5.1.32)
   Prephytoene diphosphate -> 15-cis-Phytoene + Pyrophosphate  (cytosol)
   Genes: farP [BSU10810]

3. Phytoene synthase (EC 2.5.1.32)
   Prephytoene diphosphate -> Phytoene + Pyrophosphate  (cytosol)
   Genes: farP [BSU10810]

Subsystem: Carotenoid biosynthesis